One subsystem of E. coli pgi16h (JBEI/jqmm), a genome-scale metabolic model of Escherichia coli str. K-12 substr. MG1655: 20 reactions and 22 genes.

reaction | equation | compartment | EC | gene rule | PMID
3-deoxy-D-arabino-heptulosonate 7-phosphate synthetase | D Erythrose 4 phosphate + H2O + Phosphoenolpyruvate → 2 Dehydro 3 deoxy D arabino heptonate 7 phosphate + Phosphate | cytosol | 2.5.1.54 | aroF or aroG or aroH | -
3-dehydroquinate synthase | 2 Dehydro 3 deoxy D arabino heptonate 7 phosphate → 3 Dehydroquinate + Phosphate | cytosol | 4.2.3.4 | aroB | -
DHQD | 3 Dehydroquinate ⇌ 3 Dehydroshikimate + H2O | cytosol | - | aroD | -
Shikimate dehydrogenase | 3 Dehydroshikimate + H + Nicotinamide adenine dinucleotide phosphate reduced ⇌ Nicotinamide adenine dinucleotide phosphate + Shikimate | cytosol | 1.1.1.25, 1.1.1.282 | aroE or ydiB | -
Shikimate kinase | ATP + Shikimate → ADP + H + Shikimate 5 phosphate | cytosol | 2.7.1.71 | aroK or aroL | -
3-phosphoshikimate 1-carboxyvinyltransferase | Phosphoenolpyruvate + Shikimate 5 phosphate → 5 O 1 Carboxyvinyl 3 phosphoshikimate + Phosphate | cytosol | 2.5.1.19 | aroA | -
Chorismate synthase | 5 O 1 Carboxyvinyl 3 phosphoshikimate → chorismate + Phosphate | cytosol | 4.2.3.5 | aroC | -
Anthranilate synthase | chorismate + L Glutamine → Anthranilate + L Glutamate + H + Pyruvate | cytosol | 4.1.3.27 | trpD and trpE | -
Anthranilate phosphoribosyltransferase | Anthranilate + 5 Phospho alpha D ribose 1 diphosphate → Diphosphate + N 5 Phospho D ribosyl anthranilate | cytosol | 2.4.2.18 | trpD | -
Phosphoribosylanthranilate isomerase (irreversible) | N 5 Phospho D ribosyl anthranilate → 1 2 Carboxyphenylamino 1 deoxy D ribulose 5 phosphate | cytosol | 5.3.1.24 | trpC | -
Indole-3-glycerol-phosphate synthase | 1 2 Carboxyphenylamino 1 deoxy D ribulose 5 phosphate + H → C 3 Indolyl glycerol 3 phosphate + CO2 + H2O | cytosol | 4.1.1.48 | trpC | -
Tryptophan synthase (indoleglycerol phosphate) | C 3 Indolyl glycerol 3 phosphate + L Serine → Glyceraldehyde 3 phosphate + H2O + L Tryptophan | cytosol | 4.2.1.20 | trpA and trpB | -
Tryptophanase (L-tryptophan) | H2O + L Tryptophan ⇌ Indole + Ammonium + Pyruvate | cytosol | 4.1.99.1 | tnaA | -
Tryptophan synthase (indole) | Indole + L Serine → H2O + L Tryptophan | cytosol | 4.2.1.122, 4.2.1.20 | trpA and trpB | -
Tryptophan synthase (indoleglycerol phosphate) | C 3 Indolyl glycerol 3 phosphate → Glyceraldehyde 3 phosphate + Indole | cytosol | 4.1.2.8, 4.2.1.20 | trpA and trpB | -
Phenylalanine transaminase | 2 Oxoglutarate + L Phenylalanine ⇌ L Glutamate + Phenylpyruvate | cytosol | 2.6.1.1, 2.6.1.5, 2.6.1.57 | tyrB or ilvE or aspC | -
Tyrosine transaminase | 2 Oxoglutarate + L Tyrosine ⇌ 3 4 Hydroxyphenyl pyruvate + L Glutamate | cytosol | 2.6.1.1, 2.6.1.5, 2.6.1.57 | tyrB or aspC | -
Chorismate mutase | chorismate → Prephenate | cytosol | 5.4.99.5 | pheA or tyrA | -
Prephenate dehydrogenase | Nicotinamide adenine dinucleotide + Prephenate → 3 4 Hydroxyphenyl pyruvate + CO2 + Nicotinamide adenine dinucleotide reduced | cytosol | 1.3.1.12 | tyrA | -
Prephenate dehydratase | H + Prephenate → CO2 + H2O + Phenylpyruvate | cytosol | 4.2.1.51, 4.2.1.91 | pheA | -

Subsystem: Tyrosine  Tryptophan  and Phenylalanine Metabolism